Cardiolipin Biosynthesis CL(14:0/a-15:0/a-15:0/i-17:0) (SMP0299721)

Organism: Mus musculus
Category: Metabolite Pathway / Metabolic

Description
Cardiolipin (CL) is an important component of the inner mitochondrial membrane where it constitutes about 20% of the total lipid composition. It is essential for the optimal function of numerous enzymes that are involved in mitochondrial energy metabolism (Wikipedia). Cardiolipin biosynthesis occurs mainly in the mitochondria, but there also exists an alternative synthesis route for CDP-diacylglycerol that takes place in the endoplasmic reticulum. This second route may supplement this pathway. All membrane-localized enzymes are coloured dark green in the image. First, dihydroxyacetone phosphate (or glycerone phosphate) from glycolysis is used by the cytosolic enzyme glycerol-3-phosphate dehydrogenase [NAD(+)] to synthesize sn-glycerol 3-phosphate. Second, the mitochondrial outer membrane enzyme glycerol-3-phosphate acyltransferase esterifies an acyl-group to the sn-1 position of sn-glycerol 3-phosphate to form 1-acyl-sn-glycerol 3-phosphate (lysophosphatidic acid or LPA). Third, the enzyme 1-acyl-sn-glycerol-3-phosphate acyltransferase converts LPA into phosphatidic acid (PA or 1,2-diacyl-sn-glycerol 3-phosphate) by esterifying an acyl-group to the sn-2 position of the glycerol backbone. PA is then transferred to the inner mitochondrial membrane to continue cardiolipin synthesis. Fourth, magnesium-dependent phosphatidate cytidylyltransferase catalyzes the conversion of PA into CDP-diacylglycerol. Fifth, CDP-diacylglycerol--glycerol-3-phosphate 3-phosphatidyltransferase synthesizes phosphatidylglycerophosphate (PGP). Sixth, phosphatidylglycerophosphatase and protein-tyrosine phosphatase dephosphorylates PGP to form phosphatidylglycerol (PG). Last, cardiolipin synthase catalyzes the synthesis of cardiolipin by transferring a phosphatidyl group from a second CDP-diacylglycerol to PG. It requires a divalent metal cation cofactor.

References
PMID 3027100, PMID 3755721, PMID 3015943, PMID 1721057, PMID 16682971, PMID 16141072